One subsystem of GCF_051064475.1 (pascalaldo/bigg_models_data), a genome-scale metabolic model of an organism or community that the file does not name: 8 reactions and 6 genes.
The model file names no subsystems; reactions are grouped by the subsystem or pathway that their identifiers have in BiGG, VMH, KEGG or MetaCyc, so a group may be only a fragment of its pathway.

1. Beta glucosidase  cellobiose, EC 3.2.1.21, 3.2.1.74
   Cellobiose + H2O => 2 D-Glucose  (extracellular space)
   Genes: CLOINNGCF_051064475_01595 or CLOINNGCF_051064475_07260
   KEGG R00306, R06104; MetaNetX MNXR96241

2. Beta glucosidase  methyl alpha D glucoside, EC 3.2.1.21
   H2O + Alpha Methyl D glucoside => D-Glucose + Methanol  (extracellular space)
   Genes: CLOINNGCF_051064475_07260
   MetaNetX MNXR142673

3. Beta glucosidase, EC 3.2.1.21
   H2O + Beta Methylglucoside => D-Glucose + Methanol  (extracellular space)
   Genes: CLOINNGCF_051064475_07260
   MetaNetX MNXR96248

4. Glyoxalate carboligase, EC 4.1.1.47
   2 Glyoxylate + H+ => 2 Hydroxy 3 oxopropanoate + CO2  (cytosol)
   Rhea 10136, 10137; KEGG R00013; MetaNetX MNXR100303

5. 2 hydroxy 3 oxopropionate reductase  NAD, EC 1.1.1.60
   (R)-Glycerate + NAD+ <=> 2 Hydroxy 3 oxopropanoate + H+ + NADH  (cytosol)
   Genes: CLOINNGCF_051064475_14935
   Rhea 18845, 18846; KEGG R01745; MetaNetX MNXR100682

6. Inositol catabolic reactions  lumped
   2-Inosose + ATP => ADP + Dihydroxyacetone phosphate + 2 H+ + Malonate semialdehyde  (cytosol)
   Genes: CLOINNGCF_051064475_07165
   MetaNetX MNXR100843

7. B phosphoglucomutase, EC 5.4.2.6
   Beta D glucose 6 phosphate <=> Beta D Glucose 1 phosphate  (cytosol)
   Genes: CLOINNGCF_051064475_07295
   Rhea 20113, 20114; KEGG R02728; MetaNetX MNXR102549

8. Salicin 6 phosphate glucohydrolase, EC 3.2.1.86
   H2O + Salicin 6-phosphate => 2 Hydroxymethyl phenol + D-Glucose 6-phosphate  (cytosol)
   Genes: CLOINNGCF_051064475_07260 or CLOINNGCF_051064475_20260 or (CLOINNGCF_051064475_07260 and CLOINNGCF_051064475_20260)
   MetaNetX MNXR95104

Subsystem: Carbohydrates and related molecules